Polycyclic aromatic hydrocarbon degradation - Cupriavidus sp. DF5525
KEGG pathway cupd00624
Organism: Cupriavidus sp. DF5525 (Prokaryotes > Bacteria > Betaproteobacteria > Cupriavidus)
Genes are placed on KEGG's reference pathway by orthology. The organism may not use every step.
Only part of this genome's gene assignments is listed here.
Class: Metabolism > Xenobiotics biodegradation and metabolism

Reactions:
3,4-Dihydroxybenzoate => 3-Carboxy-cis,cis-muconate. 3,4-Dihydroxybenzoate + Oxygen <=> 3-Carboxy-cis,cis-muconate (R01631, EC 1.13.11.3). Catalysed by protocatechuate 3,4-dioxygenase, beta subunit: pcaH (ABNX08_030855).
